Cardiolipin Biosynthesis CL(10:0/20:1(13Z)/20:1(11Z)/22:1(11Z)) (PW005844)

Organism: Saccharomyces cerevisiae S288C
Source: YMDB

Proteins:
Probable 1-acyl-sn-glycerol-3-phosphate acyltransferase (SLC1, YDL052C, P33333); Glycerol-3-phosphate O-acyltransferase 1 (GPT1, YBL011W, P32784); Glycerol-3-phosphate O-acyltransferase 2 (GPT2, YKR067W, P36148); Lysophospholipid acyltransferase (ALE1, YOR175C, Q08548); CDP-diacylglycerol--glycerol-3-phosphate 3-phosphatidyltransferase (PGS1, YCL004W, P25578); Phosphatidate cytidylyltransferase (CDS1, YBR029C, P38221); Cardiolipin synthase (CRD1, YDL142C, Q07560); Lipase 5 (TGL5, YOR081C, Q12043); Lipase 4 (TGL4, YKR089C, P36165); Phosphatidylglycerophosphatase GEP4, mitochondrial (GEP4, YHR100C, P38812); Taz1p (N1NWI7); Cld1p (N1P9W4); Mitochondrial distribution and morphology protein 35 (MDM35, YKL053C-A, O60200); Mitochondrial distribution and morphology protein 10 (MDM10, YAL010C, P18409); Maintenance of mitochondrial morphology protein 1 (MMM1, YLL006W, P41800); Mitochondrial distribution and morphology protein 34 (MDM34, YGL219C, P53083); Phosphatidate cytidylyltransferase, mitochondrial (TAM41, YGR046W, P53230); Protein UPS1, mitochondrial (UPS1, YLR193C, Q05776); Lysophosphatidic acid:oleoyl-CoA acyltransferase 1 (LOA1, YPR139C, Q06508); Mitochondrial distribution and morphology protein 12 (MDM12, YOL009C, Q92328)

Metabolites:
Coenzyme A; Glycerol 3-phosphate; Pyrophosphate; LPA(16:0/0:0); Cytidine triphosphate; Palmityl-CoA; Dihydroxyacetone phosphate; Cytidine monophosphate; NADPH; NADP; hexadec-2-enoyl-CoA; palmitoyl-CoA; hydron; water; phosphate; PA(16:0/16:1(9Z)); CL(10:0/20:1(13Z)/20:1(11Z)/22:1(11Z)); 1-MLCL(0:0/16:0/16:0/16:0); 2-MLCL(16:0/16:0/16:0/0:0); CDP-DG(10:0/20:1(13Z)); CDP-DG(16:0/16:0); PA(10:0/20:1(13Z)); PGP(10:0/20:1(13Z)); PG(10:0/20:1(13Z)); Glycerone phosphate

Reactions of these enzymes among the pathway's metabolites:
1. PA(10:0/20:1(13Z)) + Hydrogen Ion + Cytidine triphosphate => Pyrophosphate + CDP-DG(10:0/20:1(13Z)); enzyme: Phosphatidate cytidylyltransferase (CDS1), Phosphatidate cytidylyltransferase, mitochondrial (TAM41)
2. CDP-DG(10:0/20:1(13Z)) + Glycerol 3-phosphate => PGP(10:0/20:1(13Z)) + Hydrogen Ion + Cytidine monophosphate; enzyme: CDP-diacylglycerol--glycerol-3-phosphate 3-phosphatidyltransferase (PGS1)
3. PGP(10:0/20:1(13Z)) + Water => Phosphate + PG(10:0/20:1(13Z)); enzyme: Phosphatidylglycerophosphatase GEP4, mitochondrial (GEP4)
4. PG(10:0/20:1(13Z)) + CDP-DG(16:0/16:0) => Cytidine monophosphate + Hydrogen Ion + CL(10:0/20:1(13Z)/20:1(11Z)/22:1(11Z)); enzyme: Cardiolipin synthase (CRD1)
5. CL(10:0/20:1(13Z)/20:1(11Z)/22:1(11Z)) => 1-MLCL(0:0/16:0/16:0/16:0); enzyme: Cld1p (N1P9W4)
6. 2-MLCL(16:0/16:0/16:0/0:0) => CL(10:0/20:1(13Z)/20:1(11Z)/22:1(11Z)); enzyme: Taz1p (N1NWI7)